1095769.4 (emmamglass/ProbioticsAndWomensHealth): Folate biosynthesis
Organism: Noviherbaspirillum massiliense JC206
18 reactions and 18 genes.
The model file names no subsystems; reactions are grouped by the subsystem or pathway that their identifiers have in BiGG, VMH, KEGG or MetaCyc, so a group may be only a fragment of its pathway.
The model names genes by KEGG entries, such as hee:hmeg3_03210. These are probably homologs, not this organism's own genes.

1. 7-carboxy-7-carbaguanine:ammonia ligase (ADP-forming), EC 6.3.4.20
   2-amino-4-oxo-4,7-dihydro-3H-pyrrolo[2,3-d]pyrimidine-5-carboxylate + ATP + NH3 -> 7-Cyano-7-deazaguanine + H2O + ADP + Phosphate + H+  (cytosol)
   Genes: hee:hmeg3_03210

2. Aminodeoxychorismate Synthase, EC 2.6.1.85
   L-Glutamine + Chorismate <-> ADC + L-Glutamate  (cytosol)
   Genes: rha:RHA1_ro06665 or nok:FAY22_15075 or hco:LOKO_02855

3. 7,8-dihydrofolate synthetase, EC 6.3.2.12, 6.3.2.17
   Dihydropteroate + ATP + L-Glutamate -> ADP + Phosphate + H+ + Dihydrofolate  (cytosol)
   Genes: nok:FAY22_10245

4. Aminodeoxychorismate Lyase, EC 4.1.3.38
   ADC -> ABEE + Pyruvate + H+  (cytosol)
   Genes: nok:FAY22_15075

5. (2-amino-4-hydroxy-7,8-dihydropteridin-6-yl)methyl-diphosphate:4-aminobenzoate 2-amino-4-hydroxydihydropteridine-6-methenyltransferase, EC 2.5.1.15
   ABEE + 2-Amino-4-hydroxy-6-hydroxymethyl-7-8-dihydropteridinediphosphate -> PPi + Dihydropteroate  (cytosol)
   Genes: care:LT85_2100

6. 2-Amino-4-hydroxy-6-hydroxymethyl-7,8-dihydropteridine:4-, EC 2.5.1.15
   ABEE + 6-hydroxymethyl dihydropterin <-> H2O + Dihydropteroate  (cytosol)
   Genes: care:LT85_2100

7. Gtp 8,9-Hydrolase, EC 3.5.4.16
   H2O + GTP -> Formamidopyrimidine nucleoside triphosphate + H+  (cytosol)
   Genes: tbd:Tbd_0242 or nok:FAY22_21765 or rch:RUM_15150

8. Formamidopyrimidine Nucleoside Triphosphate Amidohydrolase, EC 3.5.4.16
   H2O + Formamidopyrimidine nucleoside triphosphate <-> 2,5-Diaminopyrimidine nucleoside triphosphate + Formate + H+  (cytosol)
   Genes: tbd:Tbd_0242 or nok:FAY22_21765 or rch:RUM_15150

9. 2,5-Diaminopyrimidine Nucleoside Triphosphate Mutase, EC 3.5.4.16
   2,5-Diaminopyrimidine nucleoside triphosphate <-> 2,5-Diamino-6-(5'-triphosphoryl-3',4'-trihydroxy-2'-oxopentyl)- amino-4-oxopyrimidine  (cytosol)
   Genes: tbd:Tbd_0242 or nok:FAY22_21765 or rch:RUM_15150

10. 2-Amino-4-Hydroxy-6-(Erythro-1,2,3-Trihydroxypropyl) Dihydropteridine Triphosphate Hydrolase, EC 3.5.4.16
   2,5-Diamino-6-(5'-triphosphoryl-3',4'-trihydroxy-2'-oxopentyl)- amino-4-oxopyrimidine -> H2O + 7,8-Dihydroneopterin 3'-triphosphate  (cytosol)
   Genes: tbd:Tbd_0242 or nok:FAY22_21765 or rch:RUM_15150

11. 2-Amino-4-Hydroxy-6-(Erythro-1,2,3-Trihydroxypropyl) Dihydropteridine Triphosphate Phosphohydrolase (Alkaline Optimum), EC 3.1.3.1
   7,8-Dihydroneopterin 3'-triphosphate + 3 H2O -> 3 Phosphate + 2 H+ + Dihydroneopterin  (cytosol)
   Genes: llm:llmg_1854 or nok:FAY22_21370

12. Dihydroneopterin Aldolase, EC 4.1.2.25
   Dihydroneopterin <-> Glycolaldehyde + 6-hydroxymethyl dihydropterin  (cytosol)
   Genes: nok:FAY22_20460

13. 2-amino-4-hydroxy-6-hydroxymethyldihydropteridine diphosphokinase, EC 2.7.6.3
   6-hydroxymethyl dihydropterin + ATP <-> 2-Amino-4-hydroxy-6-hydroxymethyl-7-8-dihydropteridinediphosphate + AMP + 2 H+  (cytosol)
   Genes: nok:FAY22_13005

14. 2-Amino-4-Hydroxy-6-(Erythro-1,2,3-Trihydroxypropyl) Dihydropteridine Triphosphate Lyase, EC 4.2.3.12
   7,8-Dihydroneopterin 3'-triphosphate <-> 6-Pyruvoyltetrahydropterin + Triphosphate  (cytosol)
   Genes: mtim:DIR46_25905 or fmy:HO273_02215

15. 7,8-Dihydroneopterin 3'-Triphosphate Acetaldehyde-Lyase (6-Carboxy-5,6,7,8-Tetrahydropterin And Triphosphate-Forming), EC 4.1.2.50
   H2O + 7,8-Dihydroneopterin 3'-triphosphate <-> 2-amino-4-oxo-3,4,5,6,7,8-hexahydropteridine-6-carboxylate + H+ + Acetaldehyde + Triphosphate  (cytosol)
   Genes: mtim:DIR46_25905 or fmy:HO273_02215

16. 6-Lactoyl-5,6,7,8-tetrahydropterin:NADP+ 2'-oxidoreductase, EC 1.1.1.153, 1.1.1.220
   6-Lactoyl-5,6,7,8-tetrahydropterin + NADP <-> NADPH + H+ + 6-Pyruvoyltetrahydropterin  (cytosol)
   Genes: samy:DB32_006871

17. Dihydroneopterin triphosphate pyrophosphatase, EC 3.6.1.-, 3.6.1.67
   H2O + 7,8-Dihydroneopterin 3'-triphosphate -> Dihydroneopterin phosphate + PPi + H+  (cytosol)
   Genes: jaj:EKL02_03960

18. Molybdenum Cofactor Biosynthesis Protein 1, EC 4.1.99.18
   H2O + GTP -> 8-amino-2,12,12-trihydroxy-4,4a,5a,6,9,10,11,11a,12,12a-decahydro-[1,3,2]dioxaphosphinino[4',5':5,6]pyrano[3,2-g]pteridine 2-oxide + PPi + H+  (cytosol)
   Genes: mms:mma_1977

Genes: nok:FAY22_13005, hee:hmeg3_03210, nok:FAY22_20460, llm:llmg_1854, nok:FAY22_21370, rha:RHA1_ro06665, nok:FAY22_15075, hco:LOKO_02855, nok:FAY22_10245, care:LT85_2100, mtim:DIR46_25905, fmy:HO273_02215, tbd:Tbd_0242, nok:FAY22_21765, rch:RUM_15150, samy:DB32_006871, mms:mma_1977, jaj:EKL02_03960